One subsystem of EMBL GEMs Eubacterium cellulosolvens 6, a genome-scale metabolic model of Eubacterium cellulosolvens 6: 20 reactions and 21 genes.
The model file names no subsystems; reactions are grouped by the subsystem or pathway that their identifiers have in BiGG, VMH, KEGG or MetaCyc, so a group may be only a fragment of its pathway.

1. Adenylosuccinate synthase, EC 6.3.4.4
   L-Aspartate + GTP + IMP => N6-(1,2-Dicarboxyethyl)-AMP + GDP + 2 H+ + Phosphate  (cytosol)
   Genes: WP_004603618.1

2. Adenylsuccinate lyase, EC 4.3.2.2
   N6-(1,2-Dicarboxyethyl)-AMP <=> AMP + Fumarate  (cytosol)
   Genes: WP_004603617.1

3. Adenylosuccinate lyase, EC 4.3.2.2
   (S)-2-[5-Amino-1-(5-phospho-D-ribosyl)imidazole-4-carboxamido]succinate <=> 5-Amino-1-(5-Phospho-D-ribosyl)imidazole-4-carboxamide + Fumarate  (cytosol)
   Genes: WP_004603617.1

4. Phosphoribosylaminoimidazolecarboxamide formyltransferase, EC 2.1.2.3
   10-Formyltetrahydrofolate + 5-Amino-1-(5-Phospho-D-ribosyl)imidazole-4-carboxamide <=> 5-Formamido-1-(5-phospho-D-ribosyl)imidazole-4-carboxamide + 5,6,7,8-Tetrahydrofolate  (cytosol)
   Genes: WP_004604113.1

5. IMP cyclohydrolase, EC 3.5.4.10
   H2O + IMP <=> 5-Formamido-1-(5-phospho-D-ribosyl)imidazole-4-carboxamide  (cytosol)
   Genes: WP_004604113.1

6. Phosphoribosylglycinamide formyltransferase, EC 2.1.2.2
   10-Formyltetrahydrofolate + N1-(5-Phospho-D-ribosyl)glycinamide <=> N2-Formyl-N1-(5-phospho-D-ribosyl)glycinamide + H+ + 5,6,7,8-Tetrahydrofolate  (cytosol)
   Genes: WP_004602892.1

7. Phosphoribosylformylglycinamidine synthase, EC 6.3.5.3
   ATP + N2-Formyl-N1-(5-phospho-D-ribosyl)glycinamide + L-Glutamine + H2O => ADP + 2-(Formamido)-N1-(5-phospho-D-ribosyl)acetamidine + L-Glutamate + H+ + Phosphate  (cytosol)
   Genes: WP_004602522.1

8. Phosphoribosylaminoimidazole synthase, EC 6.3.3.1
   ATP + 2-(Formamido)-N1-(5-phospho-D-ribosyl)acetamidine => ADP + 5-amino-1-(5-phospho-D-ribosyl)imidazole + 2 H+ + Phosphate  (cytosol)
   Genes: WP_004602893.1

9. Aspartate carbamoyltransferase, EC 2.1.3.2
   L-Aspartate + Carbamoyl phosphate => N-Carbamoyl-L-aspartate + H+ + Phosphate  (cytosol)
   Genes: WP_004602363.1 and WP_081483195.1

10. Dihydroorotase, EC 3.5.2.3
   (S)-Dihydroorotate + H2O <=> N-Carbamoyl-L-aspartate + H+  (cytosol)
   Genes: WP_004603770.1

11. CTP synthase (glutamine), EC 6.3.4.2
   ATP + L-Glutamine + H2O + UTP => ADP + CTP + L-Glutamate + 2 H+ + Phosphate  (cytosol)
   Genes: WP_004602272.1

12. Dihydoorotic acid dehydrogenase  irreversible, EC 1.3.99.11
   (S)-Dihydroorotate + O2 => Hydrogen peroxide + Orotate  (cytosol)
   Genes: WP_004602898.1 and WP_004602899.1

13. Orotate phosphoribosyltransferase, EC 2.4.2.10
   Orotidine 5'-phosphate + Diphosphate <=> Orotate + 5-Phospho-alpha-D-ribose 1-diphosphate  (cytosol)
   Genes: WP_004602897.1

14. Glutamine phosphoribosyldiphosphate amidotransferase, EC 2.4.2.14
   L-Glutamine + H2O + 5-Phospho-alpha-D-ribose 1-diphosphate => L-Glutamate + Diphosphate + 5-Phospho-beta-D-ribosylamine  (cytosol)
   Genes: WP_004602271.1 or WP_004603565.1

15. Phosphoribosylglycinamide synthase, EC 6.3.4.13
   ATP + Glycine + 5-Phospho-beta-D-ribosylamine <=> ADP + N1-(5-Phospho-D-ribosyl)glycinamide + H+ + Phosphate  (cytosol)
   Genes: WP_044976059.1

16. IMP dehydrogenase, EC 1.1.1.205
   H2O + IMP + NAD+ => H+ + NADH + Xanthosine 5'-phosphate  (cytosol)
   Genes: WP_004603710.1

17. GMP synthase, EC 6.3.5.2
   ATP + L-Glutamine + H2O + Xanthosine 5'-phosphate => AMP + L-Glutamate + GMP + 2 H+ + Diphosphate  (cytosol)
   Genes: WP_004602720.1

18. Guanylate kinase  GMPdATP, EC 2.7.4.8
   DATP + GMP <=> DADP + GDP  (cytosol)
   Genes: WP_004602267.1

19. Orotidine-5'-phosphate decarboxylase, EC 4.1.1.23
   H+ + Orotidine 5'-phosphate => CO2 + UMP  (cytosol)
   Genes: WP_004602900.1

20. Phosphoribosylaminoimidazolesuccinocarboxamide synthase, EC 6.3.2.6
   5-amino-1-(5-phospho-D-ribosyl)imidazole-4-carboxylate + L-Aspartate + ATP => (S)-2-[5-Amino-1-(5-phospho-D-ribosyl)imidazole-4-carboxamido]succinate + ADP + H+ + Phosphate  (cytosol)
   Genes: WP_004603302.1

Genes: WP_004603617.1, WP_004603618.1, WP_004604113.1, WP_004602363.1, WP_081483195.1, WP_004602272.1, WP_004602898.1, WP_004602899.1, WP_004603770.1, WP_004602892.1, WP_004602267.1, WP_004602271.1, WP_004603565.1, WP_004602720.1, WP_004603710.1, WP_004602900.1, WP_004602897.1, WP_044976059.1, WP_004602893.1, WP_004603302.1, WP_004602522.1

Subsystem: Purine and Pyrimidine Biosynthesis